One subsystem of EMBL GEMs Bacteroides neonati MS4, a genome-scale metabolic model of Bacteroides neonati MS4: 3 reactions.
The model file names no subsystems; reactions are grouped by the subsystem or pathway that their identifiers have in BiGG, VMH, KEGG or MetaCyc, so a group may be only a fragment of its pathway.

1. 2 Methylprop 2 enoyl CoA  2 Methylbut 2 enoyl CoA, EC 4.2.1.17
   H2O + Trans-2-Methylbut-2-enoyl-CoA <=> (S)-3-Hydroxy-2-methylbutyryl-CoA  (cytosol)

2. 3 hydroxyacyl CoA dehydrogenase  2 Methylacetoacetyl CoA, EC 1.1.1.35
   NAD+ + (S)-3-Hydroxy-2-methylbutyryl-CoA <=> H+ + NADH + 2-Methyl-3-acetoacetyl-CoA  (cytosol)

3. 2-Methylacetyl-CoA thiolase, EC 2.3.1.9
   CoA + 2-Methyl-3-acetoacetyl-CoA => Acetyl-CoA + Propanoyl-CoA  (cytosol)

Subsystem: Valine, leucine and isoleucine degradation